RNA polymerase - Corynebacterium pseudotuberculosis I19
KEGG pathway cpx03020
Organism: Corynebacterium pseudotuberculosis I19 (Prokaryotes > Bacteria > Actinomycetota > Corynebacterium)
Genes are placed on KEGG's reference pathway by orthology. The organism may not use every step.
Class: Genetic Information Processing > Transcription

## Genes
* CPI19_01660: DNA-directed RNA polymerase subunit beta [K03043; EC 2.7.7.6]
* CPI19_01665: DNA-directed RNA polymerase subunit beta' [K03046; EC 2.7.7.6]
* CPI19_02000: DNA-directed RNA polymerase subunit alpha [K03040; EC 2.7.7.6]
* CPI19_05845: DNA-directed RNA polymerase subunit omega [K03060; EC 2.7.7.6]
